One subsystem of 423212.4 (emmamglass/PATHGENN), a genome-scale metabolic model of Legionella pneumophila 2300/99 Alcoy: 3 reactions and 7 genes.
The model file names no subsystems; reactions are grouped by the subsystem or pathway that their identifiers have in BiGG, VMH, KEGG or MetaCyc, so a group may be only a fragment of its pathway.
The model names genes by KEGG entries, such as lmoi:VV02_16325. These are probably homologs, not this organism's own genes.

- 2-Oxepanone + H2O -> 6-Hydroxyhexanoate + H+ in the cytosol. epsilon-Caprolactone lactonohydrolase (EC 3.1.1.-, 3.1.1.17), encoded by lmoi:VV02_16325 or lmoi:VV02_08280 or mrm:A7982_12321 or kphy:AOZ06_24390.
- Cyclohexane + NADH + O2 + H+ -> Hexalin + H2O + NAD in the cytosol. rxn04754 (EC 1.14.15.-), encoded by lpc:LPC_3312.
- N-Cyclohexylformamide + H+ <-> Cyclohexyl isocyanide + H2O in the cytosol. N-cyclohexylformamide hydro-lyase (EC 4.2.1.103), encoded by pla:Plav_0469 or lpc:LPC_0659.

Genes: lmoi:VV02_16325, lmoi:VV02_08280, mrm:A7982_12321, kphy:AOZ06_24390, lpc:LPC_3312, pla:Plav_0469, lpc:LPC_0659

Subsystem: Caprolactam degradation